One subsystem of 45067.5 (emmamglass/PATHGENN), a genome-scale metabolic model of Legionella lansingensis: 10 reactions and 8 genes.
The model file names no subsystems; reactions are grouped by the subsystem or pathway that their identifiers have in BiGG, VMH, KEGG or MetaCyc, so a group may be only a fragment of its pathway.
The model names genes by KEGG entries, such as sth:STH1670. These are probably homologs, not this organism's own genes.

1. Atp:(R)-5-Diphosphomevalonate Carboxy-Lyase (Adding Atp; Isopentenyl-Diphosphate-Forming), EC 4.1.1.33
   5-diphosphomevalonate + ATP => Isopentenyldiphosphate + ADP + Phosphate + CO2  (cytosol)
   Genes: llg:44548918_02243

2. (2E,6E)-farnesyl diphosphate synthase, EC 2.5.1.10
   Isopentenyldiphosphate + Geranyldiphosphate => Farnesyldiphosphate + PPi + H+  (cytosol)
   Genes: llg:44548918_00520

3. (2E,6E)-Farnesyl-Diphosphate:Isopentenyl-Diphosphate Farnesyltranstransferase (Adding 5 Isopentenyl Units), EC 2.5.1.90
   5 Isopentenyldiphosphate + Farnesyldiphosphate => 5 PPi + 5 H+ + Farnesylfarnesylgeraniol  (cytosol)
   Genes: llg:44548918_00501

4. (2E,6E)-farnesyl diphosphate synthetase, EC 2.5.1.1
   DMAPP + Isopentenyldiphosphate => PPi + H+ + Geranyldiphosphate  (cytosol)
   Genes: llg:44548918_00520

5. Di-Trans,Poly-Cis-Decaprenyl-Diphosphate:Isopentenyl-Diphosphate, EC 2.5.1.31
   trans,trans,cis-Geranylgeranyl diphosphate + 7 Isopentenyldiphosphate => Bactoprenyl diphosphate + 7 PPi + 7 H+  (cytosol)
   Genes: llg:44548918_00478

6. Isopentenylpyrophosphate Isomerase, EC 5.3.3.2
   Isopentenyldiphosphate <=> DMAPP  (cytosol)
   Genes: llg:44548918_02235

7. (E)-4-hydroxy-3-methylbut-2-en-1-yl diphosphate reductase, EC 1.17.1.2
   1-Hydroxy-2-methyl-2-butenyl 4-diphosphate + NADH + H+ => H2O + NAD + DMAPP  (cytosol)
   Genes: sth:STH1670

8. (E)-4-hydroxy-3-methylbut-2-en-1-yl diphosphate reductase, EC 1.17.1.2
   NADPH + H+ + 1-Hydroxy-2-methyl-2-butenyl 4-diphosphate => H2O + NADP + Isopentenyldiphosphate  (cytosol)
   Genes: sth:STH1670

9. Hydroxymethylglutaryl-Coa Reductase, EC 1.1.1.88
   Mevalonic acid + 2 NAD + CoA <=> 2 NADH + 2 H+ + HMG-CoA  (cytosol)
   Genes: llg:44548918_02234

10. (R)-Mevalonate:NADP+ oxidoreductase (CoA acylating), EC 1.1.1.34
   2 NADP + CoA + Mevalonic acid <=> 2 NADPH + 2 H+ + HMG-CoA  (cytosol)
   Genes: mvs:MVIS_1670

Genes: llg:44548918_00520, llg:44548918_00478, llg:44548918_02235, llg:44548918_02243, sth:STH1670, llg:44548918_00501, llg:44548918_02234, mvs:MVIS_1670

Subsystem: Terpenoid backbone biosynthesis